Vitamin A metabolism in Streptococcus agalactiae GB00003
Subsystem of AGORA2 Streptococcus agalactiae GB00003, a genome-scale metabolic model of Streptococcus agalactiae GB00003, version 2.01. It holds 4 reactions and 6 genes.

reaction | equation | compartment | EC | gene rule | PMID
RDH1: Retinol Dehydrogenase (All-Trans) | NAD+ + All-trans-Retinol <-> H+ + NADH + All-trans-Retinal | cytosol | 1.1.1.1, 1.1.1.105 | QOR44_RS07990 or SAG0301_RS119870 or SAG0301_RS119865 | -
RETI1: Retinol Isomerase (11-Cis) | All-trans-Retinol <-> 11-cis-retinol | cytosol | 5.2.1.7 | tpiA | -
HMR_6671: Long-Chain-Alcohol O-Fatty-Acyltransferase | Palmitoyl-CoA (n-C16:0CoA) + 11-cis-retinol <-> 11-Cis-Retinyl-Palmitate + CoA | cytosol | 2.3.1.75, 2.3.1.76, 2.3.1.135 | SAG0301_RS112705 or WP_032455489.1 | -
RTNLAT: Acyl-CoA:retinol O-acyltransferase | Acyl coenzyme A + All-trans-Retinol <-> Retinyl Ester + CoA + H+ | cytosol | - | WP_032455489.1 or SAG0301_RS112705 | -